One subsystem of 1870991.0 (lanl/friendlyNets), a genome-scale metabolic model of Massilioclostridium coli: 9 reactions and 7 genes.
The model file names no subsystems; reactions are grouped by the subsystem or pathway that their identifiers have in BiGG, VMH, KEGG or MetaCyc, so a group may be only a fragment of its pathway.

reaction | equation | compartment | EC | gene rule | PMID
ATP:L-fuculose 1-phosphotransferase | L-Fuculose + ATP -> L-Fuculose1-phosphate + ADP + H+ | cytosol | 2.7.1.51 | WP_270739433.1 | -
ATP:D-fructose-1-phosphate 6-phosphotransferase | ATP + D-fructose-1-phosphate -> ADP + H+ + D-fructose-1,6-bisphosphate | cytosol | 2.7.1.56 | WP_069986894.1 | -
D-Fructose 1-phosphate D-glyceraldehyde-3-phosphate-lyase | D-fructose-1-phosphate <-> D-Glyceraldehyde + Glycerone-phosphate | cytosol | 4.1.2.13 | WP_270740052.1 | -
D-Glucitol:NAD+ 2-oxidoreductase | Sorbitol + NAD <-> NADH + H+ + D-Fructose | cytosol | 1.1.1.124, 1.1.1.138, 1.1.1.14 | WP_270739437.1 | -
L-Rhamnose ketol-isomerase | L-Rhamnose <-> L-Rhamnulose | cytosol | 5.3.1.14 | WP_069988161.1 | -
L-Rhamnose ketol-isomerase | beta-L-Rhamnose <-> L-Rhamnulose | cytosol | 5.3.1.14 | WP_069988161.1 | -
L-Rhamnose ketol-isomerase | alpha-L-Rhamnose <-> L-Rhamnulose | cytosol | 5.3.1.14 | WP_069988161.1 | -
D-Mannose 6-phosphate 1,6-phosphomutase | D-mannose-6-phosphate <-> D-Mannose1-phosphate | cytosol | 5.4.2.8 | WP_270739761.1 | -
GDP:D-mannose-1-phosphate guanylyltransferase | D-Mannose1-phosphate + GDP -> GDP-mannose + Phosphate | cytosol | 2.7.7.22 | WP_270739584.1 | -

Genes: WP_270739433.1, WP_069986894.1, WP_270740052.1, WP_270739584.1, WP_270739437.1, WP_069988161.1, WP_270739761.1

Subsystem: Fructose and mannose metabolism